AGORA2 Kytococcus sedentarius DSM 20547: Cholesterol metabolism
Organism: Kytococcus sedentarius DSM 20547
3 reactions and 3 genes.
Reactions are grouped by the subsystem they have in other AGORA2 strains.

reaction | equation | compartment | EC | gene rule | PMID
DMATT: Dimethylallyltranstransferase | Dimethylallyl diphosphate + Isopentenyl diphosphate → Geranyl diphosphate + Diphosphate | cytoplasm | 2.5.1.1 | unknown genes and g.1725.peg.276 and unknown gene | -
GRTT: Geranyltranstransferase | Geranyl diphosphate + Isopentenyl diphosphate → Farnesyl diphosphate + Diphosphate | cytoplasm | 2.5.1.10 | g.1725.peg.1127 or unknown genes and g.1725.peg.276 and unknown gene) | -
FRTT: Farnesyltranstransferase | Farnesyl diphosphate + Isopentenyl diphosphate → 2-trans,6-trans,10-trans-geranylgeranyl diphosphate(3-) + Diphosphate | cytoplasm | 2.5.1.29 | g.1725.peg.1127 or g.1725.peg.276 or g.1725.peg.245 | -

Genes: g.1725.peg.276, g.1725.peg.1127, g.1725.peg.245